mevalonate pathway I in an organism or community that the file does not name
Subsystem of filtered-Reactions.tbl (DriesClose/Validation-PaRMMoSaHN), a genome-scale metabolic model of an organism or community that the file does not name. It holds 9 reactions and 7 genes.

reaction | equation | compartment | EC | gene rule | PMID
rxn00178_c0: Acetyl-CoA:acetyl-CoA C-acetyltransferase | 2 Acetyl-CoA ⇌ CoA + Acetoacetyl-CoA | cytosol | 2.3.1.16, 2.3.1.9 | KDHFCO_04870 or KDHFCO_10185 | -
rxn01454_c0: acetyl-CoA:acetoacetyl-CoA C-acetyltransferase (thioester-hydrolysing, carboxymethyl-forming) | H2O + Acetyl-CoA + Acetoacetyl-CoA → H+ + CoA + HMG-CoA | cytosol | 2.3.3.10, 4.1.3.5 | KDHFCO_04865 | -
rxn01501_c0: (R)-Mevalonate:NADP+ oxidoreductase (CoA acylating) | 2 H+ + 2 NADPH + HMG-CoA → 2 NADP + CoA + Mevalonic acid | cytosol | 1.1.1.34 | KDHFCO_04875 | -
rxn01607_c0: ATP:(R)-mevalonate 5-phosphotransferase | ATP + Mevalonic acid → H+ + ADP + 5-phosphomevalonate | cytosol | 2.7.1.36 | KDHFCO_02220 | -
rxn02322_c0: ATP:(R)-5-phosphomevalonate phosphotransferase | H+ + ATP + 5-phosphomevalonate ⇌ ADP + 5-diphosphomevalonate | cytosol | 2.7.4.2 | - | -
rxn00829_c0: ATP:(R)-5-diphosphomevalonate carboxy-lyase (adding ATP; isopentenyl-diphosphate-forming) | ATP + 5-diphosphomevalonate → Phosphate + CO2 + ADP + Isopentenyldiphosphate | cytosol | 4.1.1.33 | KDHFCO_02225 | -
rxn00830_c0: Isopentenyl-diphosphate delta3-delta2-isomerase | Isopentenyldiphosphate ⇌ DMAPP | cytosol | 5.3.3.2 | KDHFCO_02235 | -
rxn00874_c0: butanoyl-CoA:acetyl-CoA C-butanoyltransferase | Acetyl-CoA + Butyryl-CoA ⇌ CoA + 3-Oxohexanoyl-CoA | cytosol | 2.3.1.9, 2.3.1.16 | KDHFCO_04870 or KDHFCO_10185 | -
rxn13773_c0: Isopentenyl phosphate isomerase | Isopentenyl phosphate ⇌ DMAP | cytosol | 5.3.3.2 | KDHFCO_02235 | -